Pathway: Metabolic pathways - Desulfoscipio gibsoniae (part 6 of 6)
KEGG pathway dgi01100
Organism: Desulfoscipio gibsoniae (Prokaryotes > Bacteria > Clostridia > Desulfoscipio)
Derived from the reference map by orthology, which does not show that the pathway is active here.

[Further reactions]
UDP-glucose <=> alpha,alpha-Trehalose. UDP-glucose + D-Glucose <=> alpha,alpha-Trehalose + UDP (R11306, EC 2.4.1.245). Catalysed by trehalose synthase: Desgi_1716.
Phenylacetyl-CoA <=> Phenylacetic acid. Phenylacetyl-CoA + H2O <=> Phenylacetic acid + CoA (R09840, EC 3.1.2.-). Catalysed by acyl-CoA thioesterase: Desgi_2410, Desgi_3337.
Formylanthranilate <=> Anthranilate. Formylanthranilate + H2O <=> Formate + Anthranilate (R00988, EC 3.5.1.9). Catalysed by arylformamidase: Desgi_1573.
Nicotinate D-ribonucleotide <=> Nicotinate. Nicotinate D-ribonucleotide + Diphosphate + ADP + Orthophosphate <=> Nicotinate + 5-Phospho-alpha-D-ribose 1-diphosphate + ATP + H2O + H+ (R01724, EC 6.3.4.21). Catalysed by nicotinate phosphoribosyltransferase: Desgi_2819.
Nicotinate D-ribonucleotide <=> Deamino-NAD+. Deamino-NAD+ + H2O <=> AMP + Nicotinate D-ribonucleotide (R03004, EC 3.6.1.22). Catalysed by NAD+ diphosphatase: Desgi_1607.
Nicotinate D-ribonucleotide <=> Nicotinate D-ribonucleoside. Nicotinate D-ribonucleotide + H2O <=> Nicotinate D-ribonucleoside + Orthophosphate (R03346, EC 3.1.3.5). Catalysed by 5'/3'-nucleotidase: Desgi_2002.
NAD+ <=> NADP+. ATP + NAD+ <=> ADP + NADP+ (R00104, EC 2.7.1.23). Catalysed by NAD+ kinase: Desgi_2599.
NAD+ <=> Nicotinamide. NAD+ + Histone N6-acetyl-L-lysine + H2O <=> Nicotinamide + Histone-L-lysine + O-Acetyl-ADP-ribose + H+ (R10633, EC 2.3.1.286). Catalysed by NAD-dependent protein deacetylase/lipoamidase: Desgi_0411, Desgi_2144.
NAD+ <=> Nicotinamide. NAD+ + Protein N6-acetyl-L-lysine + H2O <=> Nicotinamide + Protein lysine + O-Acetyl-ADP-ribose + H+ (R10634, EC 2.3.1.286). Catalysed by NAD-dependent protein deacetylase/lipoamidase: Desgi_0411, Desgi_2144.
dGDP <=> dGTP. dGTP + Pyruvate <=> dGDP + Phosphoenolpyruvate (R01858, EC 2.7.1.40). Catalysed by pyruvate kinase: Desgi_2439.
dGDP <=> dGMP. ATP + dGMP <=> ADP + dGDP (R02090, EC 2.7.4.8). Catalysed by guanylate kinase: Desgi_2997.
dCDP <=> dCMP. ATP + dCMP <=> ADP + dCDP (R01665, EC 2.7.4.25). Catalysed by CMP/dCMP kinase: Desgi_2544.
L-Alanine <=> Pyruvate. L-Alanine + NAD+ + H2O <=> Pyruvate + Ammonia + NADH + H+ (R00396, EC 1.4.1.1). Catalysed by alanine dehydrogenase: Desgi_2915, Desgi_3886.
L-Alanine <=> D-Alanine (R00401, EC 5.1.1.1). Catalysed by alanine racemase: Desgi_2126.
Formylmethanofuran <=> Formate. Formylmethanofuran + H2O <=> Formate + Methanofuran (R08060, EC 1.2.7.12). Catalysed by formylmethanofuran dehydrogenase subunit E: Desgi_0910.
Formate <=> CO2. Formate + NAD+ <=> H+ + CO2 + NADH (R00519, EC 1.17.1.9). Catalysed by formate dehydrogenase major subunit: Desgi_1522; formate dehydrogenase iron-sulfur subunit: Desgi_0927, Desgi_1523.
Formate <=> CO2. Formate + Coenzyme F420 <=> CO2 + Reduced coenzyme F420 (R10797, EC 1.17.98.3). Catalysed by formate dehydrogenase (coenzyme F420) beta subunit: Desgi_2044; formate dehydrogenase (coenzyme F420) alpha subunit: Desgi_0611, Desgi_0612.
Indole <=> L-Tryptophan. L-Serine + Indole <=> L-Tryptophan + H2O (R00674, EC 4.2.1.20). Catalysed by tryptophan synthase alpha chain: Desgi_3775; tryptophan synthase beta chain: Desgi_3776; tryptophan synthase beta chain: Desgi_2564.
O-Phospho-L-serine <=> L-Cysteine. O-Phospho-L-serine + Hydrogen sulfide <=> L-Cysteine + Orthophosphate (R07274, EC 2.5.1.47). Catalysed by cysteine synthase: Desgi_1215, Desgi_2993.
Thymine <=> Thymidine. Thymidine + Orthophosphate <=> Thymine + 2-Deoxy-D-ribose 1-phosphate (R01570, EC 2.4.2.2). Catalysed by pyrimidine-nucleoside phosphorylase: Desgi_2575.
dTTP <=> dTMP. dTTP + H2O <=> dTMP + Diphosphate (R11323, EC 3.6.1.-). Catalysed by nucleoside triphosphate pyrophosphatase: Desgi_3306.
Thymidine <=> dTMP. dTMP + H2O <=> Thymidine + Orthophosphate (R01569, EC 3.1.3.5). Catalysed by 5'/3'-nucleotidase: Desgi_2002.
7,8-Diaminononanoate <=> 8-Amino-7-(carboxyamino)nonanoate. 7,8-Diaminononanoate + CO2 <=> 8-Amino-7-(carboxyamino)nonanoate (R12933, EC 6.3.3.3). Catalysed by dethiobiotin synthetase: Desgi_1057, Desgi_4139.
3-Hydroxypimeloyl-CoA <=> 3-Oxopimeloyl-CoA. 3-Hydroxypimeloyl-CoA + NAD+ <=> 3-Oxopimeloyl-CoA + NADH + H+ (R05305, EC 1.1.1.35). Catalysed by 3-hydroxyacyl-CoA dehydrogenase / enoyl-CoA hydratase / 3-hydroxybutyryl-CoA epimerase: Desgi_4020; 3-hydroxyacyl-CoA dehydrogenase: Desgi_0407.
3-Oxopimeloyl-CoA <=> Glutaryl-CoA. 3-Oxopimeloyl-CoA + CoA <=> Glutaryl-CoA + Acetyl-CoA (R05586, EC 2.3.1.16). Catalysed by acetyl-CoA acyltransferase: Desgi_0406.
Biotin <=> Biotinyl-5'-AMP. ATP + Biotin <=> Diphosphate + Biotinyl-5'-AMP (R01074, EC 6.3.4.15). Catalysed by BirA family transcriptional regulator, biotin operon repressor / biotin---[acetyl-CoA-carboxylase] ligase: Desgi_0292.
Biotinyl-5'-AMP <=> Holo-[carboxylase]. Biotinyl-5'-AMP + Apo-[carboxylase] <=> AMP + Holo-[carboxylase] (R05145, EC 6.3.4.15). Catalysed by BirA family transcriptional regulator, biotin operon repressor / biotin---[acetyl-CoA-carboxylase] ligase: Desgi_0292.
HCO3- <=> CO2. HCO3- + H+ <=> CO2 + H2O (R10092, EC 4.2.1.1). Catalysed by carbonic anhydrase: Desgi_3256.
Maltose <=> D-Glucose. Amylose + n D-Glucose <=> n Maltose (R05196, EC 2.4.1.25). Catalysed by 4-alpha-glucanotransferase: Desgi_3384.
S-Adenosyl-L-homocysteine <=> S-Inosyl-L-homocysteine. S-Adenosyl-L-homocysteine + H2O <=> S-Inosyl-L-homocysteine + Ammonia (R00193, EC 3.5.4.28). Catalysed by 5-methylthioadenosine/S-adenosylhomocysteine deaminase: Desgi_2110, Desgi_2754.
(2R)-3-Sulfolactate <=> Pyruvate. (2R)-3-Sulfolactate <=> Pyruvate + HSO3- (R07633, EC 4.4.1.24). Catalysed by (2R)-sulfolactate sulfo-lyase subunit alpha: Desgi_0072; (2R)-sulfolactate sulfo-lyase subunit beta: Desgi_0071.
Reduced FMN <=> Prenylated FMNH2. Dimethylallyl phosphate + Reduced FMN <=> Prenylated FMNH2 + Orthophosphate (R11225, EC 2.5.1.129). Catalysed by flavin prenyltransferase: Desgi_2402, Desgi_3980.
Methylamine <=> N-Methyl-L-glutamate. Methylamine + L-Glutamate <=> Ammonia + N-Methyl-L-glutamate (R01586, EC 2.1.1.21). Catalysed by methylamine---glutamate N-methyltransferase subunit A: Desgi_2891; methylamine---glutamate N-methyltransferase subunit B: Desgi_2890; methylamine---glutamate N-methyltransferase subunit C: Desgi_1589, Desgi_2889.
Molybdoenzyme molybdenum cofactor <=> Guanylyl molybdenum cofactor. Molybdoenzyme molybdenum cofactor + GTP <=> Guanylyl molybdenum cofactor + Diphosphate (R11581, EC 2.7.7.77). Catalysed by molybdenum cofactor guanylyltransferase: Desgi_2665.
Molybdoenzyme molybdenum cofactor <=> Cytidylyl molybdenum cofactor. Molybdoenzyme molybdenum cofactor + CTP <=> Cytidylyl molybdenum cofactor + Diphosphate (R11582, EC 2.7.7.76). Catalysed by molybdenum cofactor cytidylyltransferase: Desgi_0278, Desgi_3969.
Propanoate <=> Propanoyl-CoA. ATP + Propanoate + CoA <=> ADP + Orthophosphate + Propanoyl-CoA (R00920, EC 6.2.1.13). Catalysed by acetate---CoA ligase (ADP-forming): Desgi_2113, Desgi_3200, Desgi_3353.
Propanoate <=> Propanoyl-CoA. ATP + Propanoate + CoA <=> AMP + Diphosphate + Propanoyl-CoA (R00925, EC 6.2.1.1). Catalysed by acetyl-CoA synthetase: Desgi_2132, Desgi_2695, Desgi_2828.
Propanoate <=> Propanoyl-CoA. Acetyl-CoA + Propanoate <=> Acetate + Propanoyl-CoA (R00928, EC 2.8.3.1). Catalysed by propionate CoA-transferase: Desgi_4310.
D-Tagatose 6-phosphate <=> D-Tagatose 1,6-bisphosphate. D-Tagatose 6-phosphate + ATP <=> D-Tagatose 1,6-bisphosphate + ADP (R03236, EC 2.7.1.11). Catalysed by 6-phosphofructokinase 1: Desgi_2440; ATP-dependent phosphofructokinase / diphosphate-dependent phosphofructokinase: Desgi_1989.
D-Tagatose 6-phosphate <=> D-Tagatose 1,6-bisphosphate. CTP + D-Tagatose 6-phosphate <=> CDP + D-Tagatose 1,6-bisphosphate (R03237, EC 2.7.1.11). Catalysed by 6-phosphofructokinase 1: Desgi_2440.
D-Tagatose 6-phosphate <=> D-Tagatose 1,6-bisphosphate. UTP + D-Tagatose 6-phosphate <=> UDP + D-Tagatose 1,6-bisphosphate (R03238, EC 2.7.1.11). Catalysed by 6-phosphofructokinase 1: Desgi_2440.
D-Tagatose 6-phosphate <=> D-Tagatose 1,6-bisphosphate. ITP + D-Tagatose 6-phosphate <=> IDP + D-Tagatose 1,6-bisphosphate (R03239, EC 2.7.1.11). Catalysed by 6-phosphofructokinase 1: Desgi_2440.
myo-Inositol 4-phosphate <=> myo-Inositol. myo-Inositol 4-phosphate + H2O <=> myo-Inositol + Orthophosphate (R01186, EC 3.1.3.25). Catalysed by myo-inositol-1(or 4)-monophosphatase: Desgi_0448.
Putrescine <=> 4-Aminobutyraldehyde. Putrescine + 2-Oxoglutarate <=> 4-Aminobutyraldehyde + L-Glutamate (R01155, EC 2.6.1.82). Catalysed by putrescine aminotransferase: Desgi_2749.
Putrescine <=> 4-Aminobutyraldehyde. Putrescine + Pyruvate <=> 4-Aminobutyraldehyde + L-Alanine (R08714, EC 2.6.1.113). Catalysed by putrescine---pyruvate transaminase: Desgi_3885.
5-Hydroxy-N-formylkynurenine <=> 5-Hydroxykynurenine. 5-Hydroxy-N-formylkynurenine + H2O <=> 5-Hydroxykynurenine + Formate (R04911, EC 3.5.1.9). Catalysed by arylformamidase: Desgi_1573.
3,4-Dihydroxymandelaldehyde <=> 3,4-Dihydroxyphenylethyleneglycol. 3,4-Dihydroxyphenylethyleneglycol + NAD+ <=> 3,4-Dihydroxymandelaldehyde + NADH + H+ (R04880, EC 1.1.1.1). Catalysed by acetaldehyde dehydrogenase / alcohol dehydrogenase: Desgi_0898; alcohol dehydrogenase: Desgi_1496, Desgi_3037.
N-Methylhydantoin <=> N-Carbamoylsarcosine. ATP + N-Methylhydantoin + 2 H2O <=> ADP + Orthophosphate + N-Carbamoylsarcosine (R03187, EC 3.5.2.14). Catalysed by N-methylhydantoinase A: Desgi_1132, Desgi_1143, Desgi_2808, Desgi_3877, Desgi_3894; N-methylhydantoinase B: Desgi_1133, Desgi_1144, Desgi_3876.
3'-Phosphoadenylyl sulfate <=> Adenylyl sulfate. 3'-Phosphoadenylyl sulfate + H2O <=> Adenylyl sulfate + Orthophosphate (R00508, EC 3.1.3.7). Catalysed by bifunctional oligoribonuclease and PAP phosphatase NrnA: Desgi_1846.
sn-Glycerol 3-phosphate <=> Glycerone phosphate. sn-Glycerol 3-phosphate + NAD+ <=> Glycerone phosphate + NADH + H+ (R00842, EC 1.1.1.94). Catalysed by glycerol-3-phosphate dehydrogenase (NAD(P)+): Desgi_2532.
sn-Glycerol 3-phosphate <=> Glycerone phosphate. sn-Glycerol 3-phosphate + NADP+ <=> Glycerone phosphate + NADPH + H+ (R00844, EC 1.1.1.94). Catalysed by glycerol-3-phosphate dehydrogenase (NAD(P)+): Desgi_2532.
sn-Glycerol 3-phosphate <=> 1-Acyl-sn-glycerol 3-phosphate. Acyl phosphate + sn-Glycerol 3-phosphate <=> 1-Acyl-sn-glycerol 3-phosphate + Orthophosphate (R12241, EC 2.3.1.275). Catalysed by acyl phosphate:glycerol-3-phosphate acyltransferase: Desgi_2533.
1,2-Diacyl-sn-glycerol <=> Phosphatidate. ATP + 1,2-Diacyl-sn-glycerol <=> ADP + Phosphatidate (R02240, EC 2.7.1.107). Catalysed by diacylglycerol kinase (ATP): Desgi_1350.
1,2-Diacyl-sn-glycerol <=> 1,2-Diacyl-3-alpha-D-glucosyl-sn-glycerol. UDP-glucose + 1,2-Diacyl-sn-glycerol <=> UDP + 1,2-Diacyl-3-alpha-D-glucosyl-sn-glycerol (R10850, EC 2.4.1.337). Catalysed by 1,2-diacylglycerol 3-alpha-glucosyltransferase: Desgi_1986, Desgi_4030.
CDP-diacylglycerol <=> Phosphatidylglycerophosphate. CDP-diacylglycerol + sn-Glycerol 3-phosphate <=> CMP + Phosphatidylglycerophosphate (R01801, EC 2.7.8.5). Catalysed by CDP-diacylglycerol---glycerol-3-phosphate 3-phosphatidyltransferase: Desgi_0627, Desgi_1877, Desgi_3489.
Cardiolipin <=> Phosphatidylglycerol. 2 Phosphatidylglycerol <=> Cardiolipin + Glycerol (R07390, EC 2.7.8.-). Catalysed by cardiolipin synthase A/B: Desgi_0639.
D-Glucose 6-phosphate <=> D-Glucose. ATP + D-Glucose <=> ADP + D-Glucose 6-phosphate (R00299, EC 2.7.1.1). Catalysed by hexokinase: Desgi_2644.
D-Glucose 6-phosphate <=> D-Fructose 6-phosphate (R00771, EC 5.3.1.9). Catalysed by glucose-6-phosphate isomerase: Desgi_4308.
L-Fuculose 1-phosphate <=> Glycerone phosphate. L-Fuculose 1-phosphate <=> Glycerone phosphate + (S)-Lactaldehyde (R02262, EC 4.1.2.17). Catalysed by L-fuculose-phosphate aldolase: Desgi_2755.
Trithionate <=> HSO3-. Trithionate + HO- + NAD+ + 2 H2O <=> 3 HSO3- + NADH + H+ (R00295, EC 1.8.1.22). Catalysed by dissimilatory sulfite reductase alpha subunit: Desgi_4662; dissimilatory sulfite reductase beta subunit: Desgi_4661.
L-Asparagine <=> L-Aspartate. ATP + L-Aspartate + L-Glutamine + H2O <=> AMP + Diphosphate + L-Asparagine + L-Glutamate (R00578, EC 6.3.5.4). Catalysed by asparagine synthase (glutamine-hydrolysing): Desgi_2371.
ITP <=> IMP. ITP + H2O <=> IMP + Diphosphate (R00720, EC 3.6.1.66). Catalysed by XTP/dITP diphosphohydrolase: Desgi_2181, Desgi_4325.
ITP <=> IDP. ATP + IDP <=> ADP + ITP (R00722, EC 2.7.4.6). Catalysed by nucleoside-diphosphate kinase: Desgi_0160.
Ethanol <=> Acetaldehyde. Ethanol + NAD+ <=> Acetaldehyde + NADH + H+ (R00754, EC 1.1.1.1). Catalysed by acetaldehyde dehydrogenase / alcohol dehydrogenase: Desgi_0898; alcohol dehydrogenase: Desgi_1496, Desgi_3037.
D-Sorbitol <=> D-Fructose. D-Sorbitol + NAD+ <=> D-Fructose + NADH + H+ (R00875, EC 1.1.1.14). Catalysed by L-iditol 2-dehydrogenase: Desgi_4132.
ADP-ribose <=> D-Ribose 5-phosphate. ADP-ribose + H2O <=> AMP + D-Ribose 5-phosphate (R01054, EC 3.6.1.13, 3.6.1.-). Catalysed by ADP-ribose diphosphatase: Desgi_1914.
Butanal <=> Butanoyl-CoA. Butanal + CoA + NAD+ <=> Butanoyl-CoA + NADH + H+ (R01172, EC 1.2.1.10). Catalysed by acetaldehyde dehydrogenase / alcohol dehydrogenase: Desgi_0898.
2-Oxosuccinamate <=> Oxaloacetate. 2-Oxosuccinamate + H2O <=> Oxaloacetate + Ammonia (R00348, EC 3.5.1.3). Catalysed by omega-amidase: Desgi_1268.
Cob(I)alamin <=> Cobamide coenzyme. ATP + Cob(I)alamin <=> Triphosphate + Cobamide coenzyme (R01492, EC 2.5.1.17). Catalysed by cob(I)alamin adenosyltransferase: Desgi_0099, Desgi_1908.
Deoxycytidine <=> dCMP. dCMP + H2O <=> Deoxycytidine + Orthophosphate (R01664, EC 3.1.3.5). Catalysed by 5'/3'-nucleotidase: Desgi_2002.
Butanoic acid <=> Butanoyl-CoA. ATP + Butanoic acid + CoA <=> AMP + Diphosphate + Butanoyl-CoA (R01176, EC 6.2.1.2). Catalysed by medium-chain acyl-CoA synthetase: Desgi_1917.
(R)-S-Lactoylglutathione <=> (R)-Lactate. (R)-S-Lactoylglutathione + H2O <=> Glutathione + (R)-Lactate (R01736, EC 3.1.2.6). Catalysed by hydroxyacylglutathione hydrolase: Desgi_2411, Desgi_2696, Desgi_2697.
D-Glucosamine <=> D-Glucosamine 6-phosphate. ATP + D-Glucosamine <=> ADP + D-Glucosamine 6-phosphate (R01961, EC 2.7.1.1). Catalysed by hexokinase: Desgi_2644.
Nicotinamide-beta-riboside <=> Nicotinamide D-ribonucleotide. Nicotinamide D-ribonucleotide + H2O <=> Nicotinamide-beta-riboside + Orthophosphate (R02323, EC 3.1.3.5). Catalysed by 5'/3'-nucleotidase: Desgi_2002.
Nicotinamide D-ribonucleotide <=> NAD+. NAD+ + H2O <=> AMP + Nicotinamide D-ribonucleotide (R00103, EC 3.6.1.22). Catalysed by NAD+ diphosphatase: Desgi_1607.
Nicotinamide D-ribonucleotide <=> NAD+. ATP + Nicotinamide D-ribonucleotide <=> Diphosphate + NAD+ (R00137, EC 2.7.7.18). Catalysed by nicotinate-nucleotide adenylyltransferase: Desgi_3285.
Nicotinamide D-ribonucleotide <=> Nicotinate D-ribonucleotide. Nicotinamide D-ribonucleotide + H2O <=> Nicotinate D-ribonucleotide + Ammonia (R02322, EC 3.5.1.42). Catalysed by nicotinamide-nucleotide amidase: Desgi_1880.
Deoxycytidine <=> Deoxyuridine. Deoxycytidine + H2O <=> Deoxyuridine + Ammonia (R02485, EC 3.5.4.5). Catalysed by cytidine deaminase: Desgi_1351.
Deoxyuridine <=> dUMP. dUMP + H2O <=> Deoxyuridine + Orthophosphate (R02102, EC 3.1.3.5). Catalysed by 5'/3'-nucleotidase: Desgi_2002.
Deoxyuridine <=> Uracil. Deoxyuridine + Orthophosphate <=> Uracil + 2-Deoxy-D-ribose 1-phosphate (R02484, EC 2.4.2.2). Catalysed by pyrimidine-nucleoside phosphorylase: Desgi_2575.
beta-D-Fructose 6-phosphate <=> alpha-D-Glucose 6-phosphate. alpha-D-Glucose 6-phosphate <=> beta-D-Fructose 6-phosphate (R02740, EC 5.3.1.9). Catalysed by glucose-6-phosphate isomerase: Desgi_4308.
2-Deoxy-D-ribose 1-phosphate <=> 2-Deoxy-D-ribose 5-phosphate (R02749, EC 5.4.2.7). Catalysed by phosphopentomutase: Desgi_2577.
2-Deoxy-D-ribose 5-phosphate <=> D-Glyceraldehyde 3-phosphate. 2-Deoxy-D-ribose 5-phosphate <=> D-Glyceraldehyde 3-phosphate + Acetaldehyde (R01066, EC 4.1.2.4). Catalysed by deoxyribose-phosphate aldolase: Desgi_0798.
3-Oxoacyl-[acyl-carrier protein] <=> (3R)-3-Hydroxyacyl-[acyl-carrier protein]. (3R)-3-Hydroxyacyl-[acyl-carrier protein] + NADP+ <=> 3-Oxoacyl-[acyl-carrier protein] + NADPH + H+ (R02767, EC 1.1.1.100). Catalysed by 3-oxoacyl-[acyl-carrier protein] reductase: Desgi_0879, Desgi_1150, Desgi_1964, Desgi_2798.
(3R)-3-Hydroxyacyl-[acyl-carrier protein] <=> trans-2,3-Dehydroacyl-[acyl-carrier protein]. (3R)-3-Hydroxyacyl-[acyl-carrier protein] <=> trans-2,3-Dehydroacyl-[acyl-carrier protein] + H2O (R10208, EC 4.2.1.59). Catalysed by 3-hydroxyacyl-[acyl-carrier-protein] dehydratase: Desgi_4352.
UDP-N-acetylmuramoyl-L-alanine <=> UDP-N-acetylmuramoyl-L-alanyl-D-glutamate. ATP + UDP-N-acetylmuramoyl-L-alanine + D-Glutamate <=> ADP + Orthophosphate + UDP-N-acetylmuramoyl-L-alanyl-D-glutamate (R02783, EC 6.3.2.9). Catalysed by UDP-N-acetylmuramoylalanine--D-glutamate ligase: Desgi_3659.
UDP-N-acetylmuramoyl-L-alanyl-gamma-D-glutamyl-L-lysine <=> UDPMurNAc(oyl-L-Ala-D-gamma-Glu-L-Lys-D-Ala-D-Ala). ATP + UDP-N-acetylmuramoyl-L-alanyl-gamma-D-glutamyl-L-lysine + D-Alanyl-D-alanine <=> ADP + Orthophosphate + UDPMurNAc(oyl-L-Ala-D-gamma-Glu-L-Lys-D-Ala-D-Ala) (R04573, EC 6.3.2.10). Catalysed by UDP-N-acetylmuramoyl-tripeptide--D-alanyl-D-alanine ligase: Desgi_3661.
UDPMurNAc(oyl-L-Ala-D-gamma-Glu-L-Lys-D-Ala-D-Ala) <=> MurAc(oyl-L-Ala-D-gamma-Glu-L-Lys-D-Ala-D-Ala)-diphospho-undecaprenol. UDPMurNAc(oyl-L-Ala-D-gamma-Glu-L-Lys-D-Ala-D-Ala) + di-trans,poly-cis-Undecaprenyl phosphate <=> UMP + MurAc(oyl-L-Ala-D-gamma-Glu-L-Lys-D-Ala-D-Ala)-diphospho-undecaprenol (R05629, EC 2.7.8.13). Catalysed by phospho-N-acetylmuramoyl-pentapeptide-transferase: Desgi_3660.
MurAc(oyl-L-Ala-D-gamma-Glu-L-Lys-D-Ala-D-Ala)-diphospho-undecaprenol <=> Undecaprenyl-diphospho-N-acetylmuramoyl-(N-acetylglucosamine)-L-alanyl-gamma-D-glutamyl-L-lysyl-D-alanyl-D-alanine. MurAc(oyl-L-Ala-D-gamma-Glu-L-Lys-D-Ala-D-Ala)-diphospho-undecaprenol + UDP-N-acetyl-alpha-D-glucosamine <=> Undecaprenyl-diphospho-N-acetylmuramoyl-(N-acetylglucosamine)-L-alanyl-gamma-D-glutamyl-L-lysyl-D-alanyl-D-alanine + UDP (R05662, EC 2.4.1.227). Catalysed by UDP-N-acetylglucosamine--N-acetylmuramyl-(pentapeptide) pyrophosphoryl-undecaprenol N-acetylglucosamine transferase: Desgi_3657.
Undecaprenyl-diphospho-N-acetylmuramoyl-(N-acetylglucosamine)-L-alanyl-gamma-D-glutamyl-L-lysyl-D-alanyl-D-alanine <=> Undecaprenyl-diphospho-N-acetylmuramoyl-(N-acetylglucosamine)-L-alanyl-D-isoglutaminyl-L-lysyl-D-alanyl-D-alanine. ATP + Undecaprenyl-diphospho-N-acetylmuramoyl-(N-acetylglucosamine)-L-alanyl-gamma-D-glutamyl-L-lysyl-D-alanyl-D-alanine + Ammonia <=> ADP + Orthophosphate + Undecaprenyl-diphospho-N-acetylmuramoyl-(N-acetylglucosamine)-L-alanyl-D-isoglutaminyl-L-lysyl-D-alanyl-D-alanine (R05030, EC 6.3.5.13). Catalysed by lipid II isoglutaminyl synthase (glutamine-hydrolysing): Desgi_1810; lipid II isoglutaminyl synthase (glutamine-hydrolysing): Desgi_1809.
XTP <=> Xanthosine 5'-phosphate. XTP + H2O <=> Xanthosine 5'-phosphate + Diphosphate (R02720, EC 3.6.1.66). Catalysed by XTP/dITP diphosphohydrolase: Desgi_2181, Desgi_4325.
Pantetheine <=> Pantetheine 4'-phosphate. ATP + Pantetheine <=> ADP + Pantetheine 4'-phosphate (R02971, EC 2.7.1.33). Catalysed by type III pantothenate kinase: Desgi_0313.
Reduced coenzyme F420 <=> Coenzyme F420. Coenzyme F420 + Hydrogen <=> Reduced coenzyme F420 (R03025, EC 1.12.98.1). Catalysed by coenzyme F420 hydrogenase subunit beta: Desgi_0750.
UDP-N-acetylmuramoyl-L-alanine <=> UDP-N-acetylmuramate. ATP + UDP-N-acetylmuramate + L-Alanine <=> ADP + Orthophosphate + UDP-N-acetylmuramoyl-L-alanine (R03193, EC 6.3.2.8). Catalysed by UDP-N-acetylmuramate--alanine ligase: Desgi_3656.
2',3'-Cyclic AMP <=> 3'-AMP. 2',3'-Cyclic AMP + H2O <=> 3'-AMP (R03537, EC 3.1.4.16). Catalysed by 2',3'-cyclic-nucleotide 2'-phosphodiesterase: Desgi_1885.
3'-AMP <=> Adenosine. 3'-AMP + H2O <=> Adenosine + Orthophosphate (R01562, EC 3.1.3.6). Catalysed by 5'/3'-nucleotidase: Desgi_2002.
2',3'-Cyclic UMP <=> 3'-UMP. 2',3'-Cyclic UMP + H2O <=> 3'-UMP (R03538, EC 3.1.4.16). Catalysed by 2',3'-cyclic-nucleotide 2'-phosphodiesterase: Desgi_1885.
3'-UMP <=> Uridine. 3'-UMP + H2O <=> Uridine + Orthophosphate (R01877, EC 3.1.3.6). Catalysed by 5'/3'-nucleotidase: Desgi_2002.
Carbamate <=> Carbamoyl phosphate. ATP + Carbamate <=> ADP + Carbamoyl phosphate (R01395, EC 6.3.5.5). Catalysed by carbamoyl-phosphate synthase large subunit: Desgi_0713, Desgi_3052; carbamoyl-phosphate synthase small subunit: Desgi_3053.
D-Allose 6-phosphate <=> D-Allulose 6-phosphate (R09030, EC 5.3.1.6). Catalysed by ribose 5-phosphate isomerase B: Desgi_4615.
Hydrogen selenide <=> Selenophosphoric acid. ATP + Hydrogen selenide + H2O <=> AMP + Selenophosphoric acid + Orthophosphate (R03595, EC 2.7.9.3). Catalysed by selenide, water dikinase: Desgi_1343, Desgi_4225.
Selenophosphoric acid <=> L-Selenocysteinyl-tRNA(Sec). L-Seryl-tRNA(Sec) + Selenophosphoric acid <=> L-Selenocysteinyl-tRNA(Sec) + Orthophosphate (R08219, EC 2.9.1.1). Catalysed by L-seryl-tRNA(Ser) seleniumtransferase: Desgi_2109.
Glutaminyl-tRNA <=> L-Glutamine. ATP + L-Glutamine + tRNA(Gln) <=> AMP + Diphosphate + Glutaminyl-tRNA (R03652, EC 6.1.1.18). Catalysed by glutaminyl-tRNA synthetase: Desgi_4664.
Phylloquinone <=> Phylloquinol. Phylloquinone + NADH + H+ <=> Phylloquinol + NAD+ (R03816, EC 1.6.5.2). Catalysed by NAD(P)H dehydrogenase (quinone): Desgi_2643.
Glutaminyl-tRNA <=> L-Glutamyl-tRNA(Gln). Glutaminyl-tRNA + L-Glutamate + Orthophosphate + ADP <=> L-Glutamyl-tRNA(Gln) + L-Glutamine + ATP + H2O (R03905, EC 6.3.5.7). Catalysed by aspartyl-tRNA(Asn)/glutamyl-tRNA(Gln) amidotransferase subunit A: Desgi_2457; aspartyl-tRNA(Asn)/glutamyl-tRNA(Gln) amidotransferase subunit B: Desgi_2456; aspartyl-tRNA(Asn)/glutamyl-tRNA(Gln) amidotransferase subunit C: Desgi_2458.
L-Glutamyl-tRNA(Gln) <=> L-Glutamate. ATP + L-Glutamate + tRNA(Gln) <=> AMP + Diphosphate + L-Glutamyl-tRNA(Gln) (R03651, EC 6.1.1.24). Catalysed by nondiscriminating glutamyl-tRNA synthetase: Desgi_0336.
2',3'-Cyclic CMP <=> 3'-CMP. 2',3'-Cyclic CMP + H2O <=> 3'-CMP (R03929, EC 3.1.4.16). Catalysed by 2',3'-cyclic-nucleotide 2'-phosphodiesterase: Desgi_1885.
3'-CMP <=> Cytidine. 3'-CMP + H2O <=> Cytidine + Orthophosphate (R02370, EC 3.1.3.6). Catalysed by 5'/3'-nucleotidase: Desgi_2002.
2-Hydroxyglutarate <=> 2-Hydroxyglutaryl-CoA. Acetyl-CoA + 2-Hydroxyglutarate <=> Acetate + 2-Hydroxyglutaryl-CoA (R04000, EC 2.8.3.12). Catalysed by glutaconate CoA-transferase, subunit A: Desgi_1341, Desgi_4603; glutaconate CoA-transferase, subunit B: Desgi_1340, Desgi_4602.
3-Hydroxyisovaleryl-CoA <=> 3-Methylcrotonyl-CoA. 3-Hydroxyisovaleryl-CoA <=> 3-Methylcrotonyl-CoA + H2O (R04137, EC 4.2.1.17). Catalysed by 3-hydroxyacyl-CoA dehydrogenase / enoyl-CoA hydratase / 3-hydroxybutyryl-CoA epimerase: Desgi_4020.
(2S,3S)-3-Hydroxy-2-methylbutanoyl-CoA <=> 2-Methylacetoacetyl-CoA. (2S,3S)-3-Hydroxy-2-methylbutanoyl-CoA + NAD+ <=> 2-Methylacetoacetyl-CoA + NADH + H+ (R04203, EC 1.1.1.35). Catalysed by 3-hydroxyacyl-CoA dehydrogenase / enoyl-CoA hydratase / 3-hydroxybutyryl-CoA epimerase: Desgi_4020.
(2S,3S)-3-Hydroxy-2-methylbutanoyl-CoA <=> 2-Methylbut-2-enoyl-CoA. (2S,3S)-3-Hydroxy-2-methylbutanoyl-CoA <=> 2-Methylbut-2-enoyl-CoA + H2O (R04204, EC 4.2.1.17). Catalysed by 3-hydroxyacyl-CoA dehydrogenase / enoyl-CoA hydratase / 3-hydroxybutyryl-CoA epimerase: Desgi_4020.
2-Methylbut-2-enoyl-CoA <=> (S)-2-Methylbutanoyl-CoA. (S)-2-Methylbutanoyl-CoA + Acceptor <=> 2-Methylbut-2-enoyl-CoA + Reduced acceptor (R03172, EC 1.3.8.1, 1.3.8.7). Catalysed by butyryl-CoA dehydrogenase: Desgi_1918; acyl-CoA dehydrogenase: Desgi_4674.
4-Hydroxyphenylethanol <=> 4-Hydroxyphenylacetaldehyde. 4-Hydroxyphenylethanol + NAD+ <=> 4-Hydroxyphenylacetaldehyde + NADH + H+ (R04304, EC 1.1.1.90). Catalysed by aryl-alcohol dehydrogenase: Desgi_2924.
L-Selenocystathionine <=> Selenohomocysteine. L-Selenocystathionine + H2O <=> Selenohomocysteine + Ammonia + Pyruvate (R04941, EC 4.4.1.13). Catalysed by cysteine-S-conjugate beta-lyase: Desgi_1504.
L-Selenomethionine <=> Selenomethionyl-tRNA(Met). ATP + L-Selenomethionine + tRNA(Met) <=> AMP + Diphosphate + Selenomethionyl-tRNA(Met) (R04773, EC 6.1.1.10). Catalysed by methionyl-tRNA synthetase: Desgi_0097.
2',3'-Cyclic GMP <=> Guanosine 3'-phosphate. 2',3'-Cyclic GMP + H2O <=> Guanosine 3'-phosphate (R05135, EC 3.1.4.16). Catalysed by 2',3'-cyclic-nucleotide 2'-phosphodiesterase: Desgi_1885.
Guanosine 3'-phosphate <=> Guanosine. Guanosine 3'-phosphate + H2O <=> Guanosine + Orthophosphate (R02148, EC 3.1.3.6). Catalysed by 5'/3'-nucleotidase: Desgi_2002.
trans-3-Chloroallyl aldehyde <=> trans-3-Chloro-2-propene-1-ol. trans-3-Chloro-2-propene-1-ol + NAD+ <=> trans-3-Chloroallyl aldehyde + NADH + H+ (R05233, EC 1.1.1.1). Catalysed by acetaldehyde dehydrogenase / alcohol dehydrogenase: Desgi_0898; alcohol dehydrogenase: Desgi_1496, Desgi_3037.
cis-3-Chloroallyl aldehyde <=> cis-3-Chloro-2-propene-1-ol. cis-3-Chloro-2-propene-1-ol + NAD+ <=> cis-3-Chloroallyl aldehyde + NADH + H+ (R05234, EC 1.1.1.1). Catalysed by acetaldehyde dehydrogenase / alcohol dehydrogenase: Desgi_0898; alcohol dehydrogenase: Desgi_1496, Desgi_3037.
Cobalt-precorrin 3 <=> Cobalt-precorrin 4. Cobalt-precorrin 3 + S-Adenosyl-L-methionine <=> Cobalt-precorrin 4 + S-Adenosyl-L-homocysteine (R05809, EC 2.1.1.131). Catalysed by precorrin-3B C17-methyltransferase / cobalt-factor III methyltransferase: Desgi_2023.
(S)-2-Aminobutanoate <=> 2-Oxobutanoate. (S)-2-Aminobutanoate + 2-Oxoglutarate <=> 2-Oxobutanoate + L-Glutamate (R10991, EC 2.6.1.42). Catalysed by branched-chain amino acid aminotransferase: Desgi_0588, Desgi_2296.
Acyl-[acyl-carrier protein] <=> Acyl phosphate. Acyl-[acyl-carrier protein] + Orthophosphate <=> Acyl phosphate + Acyl-carrier protein (R12240, EC 2.3.1.274). Catalysed by phosphate acyltransferase: Desgi_2802.
Acyl-[acyl-carrier protein] + Malonyl-[acyl-carrier protein] <=> 3-Oxoacyl-[acyl-carrier protein] + CO2 + Acyl-carrier protein (R02768, EC 2.3.1.179). Catalysed by 3-oxoacyl-[acyl-carrier-protein] synthase II: Desgi_2796.

[Other genes on the map]
Desgi_4156: alternate F1F0 ATPase, F0 subunit A [K02108]
Desgi_4593: F0F1-type ATP synthase, alpha subunit [K02108]
Desgi_4154: alternate F1F0 ATPase, F0 subunit B [K02109]
Desgi_4591: ATP synthase, F0 subunit b [K02109]
Desgi_4155: alternate F1F0 ATPase, F0 subunit C [K02110]
Desgi_4592: ATP synthase, F0 subunit c [K02110]
Desgi_4153: proton translocating ATP synthase, F1 alpha subunit [K02111; EC 7.1.2.2, 7.2.2.1]
Desgi_4589: proton translocating ATP synthase, F1 alpha subunit [K02111; EC 7.1.2.2, 7.2.2.1]
Desgi_4160: ATP synthase, F1 beta subunit [K02112; EC 7.1.2.2, 7.2.2.1]
Desgi_4587: ATP synthase, F1 beta subunit [K02112; EC 7.1.2.2, 7.2.2.1]
Desgi_4590: ATP synthase, F1 delta subunit [K02113]
Desgi_4159: alternate F1F0 ATPase, F1 subunit epsilon [K02114]
Desgi_4586: ATP synthase, F1 epsilon subunit [K02114]
Desgi_4152: alternate F1F0 ATPase, F1 subunit gamma [K02115]
Desgi_4588: ATP synthase, F1 gamma subunit [K02115]
Desgi_2834: cell division protein FtsI/penicillin-binding protein 2 [K05364]
Desgi_1704: penicillin-binding protein, 1A family [K05366; EC 2.4.99.28, 3.4.16.4]
Desgi_2671: cell division protein FtsI/penicillin-binding protein 2 [K05515; EC 3.4.16.4]
Desgi_3301: cell division protein FtsI/penicillin-binding protein 2 [K05515; EC 3.4.16.4]
Desgi_1644: D-alanyl-D-alanine carboxypeptidase [K07258; EC 3.4.16.4]
Desgi_1738: D-alanyl-D-alanine carboxypeptidase [K07258; EC 3.4.16.4]
Desgi_1856: D-alanyl-D-alanine carboxypeptidase [K07258; EC 3.4.16.4]
Desgi_2574: D-alanyl-D-alanine carboxypeptidase [K07258; EC 3.4.16.4]
Desgi_3674: D-alanyl-D-alanine carboxypeptidase [K07258; EC 3.4.16.4]
Desgi_1174: D-alanyl-D-alanine carboxypeptidase [K07260; EC 3.4.17.14]
Desgi_3664: stage V sporulation protein D [K08384]
Desgi_1436: Zn-dependent hydrolase, glyoxylase [K20257; EC 3.1.2.32]
Desgi_3231: Zn-dependent hydrolase, glyoxylase [K20257; EC 3.1.2.32]

[Modules complete in this genome]
Lysine biosynthesis, DAP aminotransferase pathway, aspartate => lysine (M00527)
Valine/isoleucine biosynthesis, pyruvate => valine / 2-oxobutanoate => isoleucine (M00019)
Cysteine biosynthesis, serine => cysteine (M00021)
Shikimate pathway, phosphoenolpyruvate + erythrose-4P => chorismate (M00022)
Tryptophan biosynthesis, chorismate => tryptophan (M00023)
C10-C20 isoprenoid biosynthesis, bacteria (M00364)
Ornithine biosynthesis, glutamate => ornithine (M00028)
Adenine ribonucleotide biosynthesis, IMP => ADP,ATP (M00049)
Guanine ribonucleotide biosynthesis, IMP => GDP,GTP (M00050)
Pyrimidine ribonucleotide biosynthesis, UMP => UDP/UTP,CDP/CTP (M00052)
beta-Oxidation, acyl-CoA synthesis (M00086)
Polyamine biosynthesis, arginine => agmatine => putrescine => spermidine (M00133)
C1-unit interconversion, prokaryotes (M00140)
Succinate dehydrogenase, prokaryotes (M00149)
Citrate cycle, first carbon oxidation, oxaloacetate => 2-oxoglutarate (M00010)
Citrate cycle, second carbon oxidation, 2-oxoglutarate => oxaloacetate (M00011)
Glycolysis, core module involving three-carbon compounds (M00002)
Gluconeogenesis, oxaloacetate => fructose-6P (M00003)
PRPP biosynthesis, ribose-5P => PRPP (M00005)
Glycolysis (Embden-Meyerhof pathway), glucose => pyruvate (M00001)
NAD biosynthesis, aspartate => quinolinate => NAD (M00115)
Reductive acetyl-CoA pathway (Wood-Ljungdahl pathway) (M00377)
Pentose phosphate pathway, non-oxidative phase, fructose-6P => ribose-5P (M00007)
Citrate cycle (TCA cycle, Krebs cycle) (M00009)
Proline biosynthesis, glutamate => proline (M00015)
Threonine biosynthesis, aspartate => homoserine => threonine (M00018)
Coenzyme A biosynthesis, pantothenate => CoA (M00120)
Biotin biosynthesis, pimeloyl-ACP/CoA => biotin (M00123)
C5 isoprenoid biosynthesis, non-mevalonate pathway (M00096)
Benzoyl-CoA degradation, benzoyl-CoA => 3-hydroxypimeloyl-CoA (M00541)
UDP-Glc biosynthesis, Glc => UDP-Glc (M00549)
F-type ATPase, prokaryotes and chloroplasts (M00157)
Leucine biosynthesis, 2-oxoisovalerate => 2-oxoisocaproate (M00432)
Fatty acid biosynthesis, elongation (M00083)
beta-Oxidation (M00087)
Phosphatidylethanolamine (PE) biosynthesis, PA => PS => PE (M00093)
Nitrogen fixation, nitrogen => ammonia (M00175)
Arginine biosynthesis, ornithine => arginine (M00844)
Heme biosynthesis, archaea, siroheme => heme (M00847)
Glycogen biosynthesis, glucose-1P => glycogen/starch (M00854)
UDP-GlcNAc biosynthesis, prokaryotes, Fru-6P => UDP-GlcNAc (M00909)
Pyridoxal phosphate biosynthesis, R5P + glyceraldehyde-3P + glutamine => pyridoxal-P (M00916)
Thiamine salvage pathway, HMP/HET => TMP (M00899)
Cobalamin biosynthesis, anaerobic, uroporphyrinogen III => sirohydrochlorin => cobyrinate a,c-diamide (M00924)
UDP-MurNAc biosynthesis, Fru-6P => UDP-MurNAc (M00995)
GDP-Man biosynthesis, Man => GDP-Man (M01015)
GDP-Man biosynthesis, Fru-6P => GDP-Man (M01000)
